AGORA2 Escherichia coli 0 1288: Transport, periplasmatic (part 2 of 6)
Organism: Escherichia coli 0 1288
1161 reactions.

- Adenosylcobalamin [cytosol] => Adenosylcobalamin [periplasm]. Release of B12 by SIMPle Diffusion, periplasmatic, no gene assigned.
- 2-Oxoglutarate [extracellular space] <=> 2-Oxoglutarate [periplasm]. 2-Oxoglutarate diffusion extracellular to periplasm, no gene assigned.
- 2-Oxoglutarate [periplasm] + H+ [periplasm] <=> 2-Oxoglutarate [cytosol] + H+ [cytosol]. 2-oxoglutarate reversible transport via symport, periplasmatic, no gene assigned.
- L-alanyl-L-aspartate [extracellular space] <=> L-alanyl-L-aspartate [periplasm]. L-alanyl-L-aspartate diffusion extracellular to periplasm, no gene assigned.
- L-alanyl-L-aspartate [periplasm] + ATP [cytosol] + H2O [cytosol] => ADP [cytosol] + L-alanyl-L-aspartate [cytosol] + H+ [cytosol] + phosphate [cytosol]. L-alanyl-L-aspartate transport via ABC system, periplasmatic, no gene assigned.
- L-alanyl-L-glutamine [extracellular space] <=> L-alanyl-L-glutamine [periplasm]. L-alanyl-L-glutamine diffusion extracellular to periplasm, no gene assigned.
- L-alanyl-L-glutamine [periplasm] + ATP [cytosol] + H2O [cytosol] => ADP [cytosol] + L-alanyl-L-glutamine [cytosol] + H+ [cytosol] + phosphate [cytosol]. L-alanyl-L-glutamine transport via ABC system, periplasmatic, no gene assigned.
- L-alanyl-L-glutamate [extracellular space] <=> L-alanyl-L-glutamate [periplasm]. L-alanyl-L-glutamate diffusion extracellular to periplasm, no gene assigned.
- L-alanyl-L-glutamate [periplasm] + ATP [cytosol] + H2O [cytosol] => ADP [cytosol] + L-alanyl-L-glutamate [cytosol] + H+ [cytosol] + phosphate [cytosol]. L-alanyl-L-glutamate transport via ABC system, periplasmatic, no gene assigned.
- L-alanylglycine [extracellular space] <=> L-alanylglycine [periplasm]. L-alanylglycine diffusion extracellular to periplasm, no gene assigned.
- L-alanylglycine [periplasm] + ATP [cytosol] + H2O [cytosol] => ADP [cytosol] + L-alanylglycine [cytosol] + H+ [cytosol] + phosphate [cytosol]. L-alanylglycine transport via ABC system, periplasmatic, no gene assigned.
- L-alanyl-L-histidine [extracellular space] <=> L-alanyl-L-histidine [periplasm]. L-alanyl-L-histidine diffusion extracellular to periplasm, no gene assigned.
- L-alanyl-L-histidine [periplasm] + ATP [cytosol] + H2O [cytosol] => ADP [cytosol] + L-alanyl-L-histidine [cytosol] + H+ [cytosol] + phosphate [cytosol]. L-alanyl-L-histidine transport via ABC system, periplasmatic, no gene assigned.
- L-alanyl-L-leucine [extracellular space] <=> L-alanyl-L-leucine [periplasm]. L-alanyl-L-leucine diffusion extracellular to periplasm, no gene assigned.
- L-alanyl-L-leucine [periplasm] + ATP [cytosol] + H2O [cytosol] => ADP [cytosol] + L-alanyl-L-leucine [cytosol] + H+ [cytosol] + phosphate [cytosol]. L-alanyl-L-leucine transport via ABC system, periplasmatic, no gene assigned.
- L-alanyl-L-threonine [extracellular space] <=> L-alanyl-L-threonine [periplasm]. L-alanyl-L-threonine diffusion extracellular to periplasm, no gene assigned.
- L-alanyl-L-threonine [periplasm] + ATP [cytosol] + H2O [cytosol] => ADP [cytosol] + L-alanyl-L-threonine [cytosol] + H+ [cytosol] + phosphate [cytosol]. L-alanyl-L-threonine transport via ABC system, periplasmatic, no gene assigned.
- D-alanine [extracellular space] <=> D-alanine [periplasm]. D-alanine diffusion extracellular to periplasm, no gene assigned.
- D-alanine [periplasm] + H+ [periplasm] <=> D-alanine [cytosol] + H+ [cytosol]. D-Alanine Transport via Proton Symport, periplasmatic, no gene assigned.
- L-alanine [extracellular space] <=> L-alanine [periplasm]. L-alanine diffusion extracellular to periplasm, no gene assigned.
- L-alanine [periplasm] <=> L-alanine [cytosol]. Transport of Alanine via Pat4, periplasmatic, no gene assigned.
- L-alanine [periplasm] + H+ [periplasm] => L-alanine [cytosol] + H+ [cytosol]. L-alanine transport in via proton symport, periplasmatic, no gene assigned.
- Allantoin [extracellular space] <=> Allantoin [periplasm]. Allantoin diffusion extracellular to periplasm, no gene assigned.
- Allantoin [periplasm] + H+ [periplasm] <=> Allantoin [cytosol] + H+ [cytosol]. Allatoin transport in via proton symport, periplasmatic, no gene assigned.
- 4-Hydroxyalprazolam Glucuronide [extracellular space] <=> 4-Hydroxyalprazolam Glucuronide [periplasm]. 4-Hydroxyalprazolam Glucuronide diffusion extracellular to periplasm, no gene assigned.
- 4-Hydroxyalprazolam Glucuronide [periplasm] + H+ [periplasm] => 4-Hydroxyalprazolam Glucuronide [cytosol] + H+ [cytosol]. Glucuronate transport in via proton symport 4-Hydroxyalprazolam Glucuronide, periplasmatic, no gene assigned.
- 4-Hydroxyalprazolam [cytosol] => 4-Hydroxyalprazolam [periplasm]. beta-glucuronidase reaction product export 4-Hydroxyalprazolam, periplasmatic, no gene assigned.
- 4-Hydroxyalprazolam [extracellular space] <=> 4-Hydroxyalprazolam [periplasm]. 4-Hydroxyalprazolam diffusion extracellular to periplasm, no gene assigned.
- Alpha-Hydroxyalprazolam Glucuronide [extracellular space] <=> Alpha-Hydroxyalprazolam Glucuronide [periplasm]. Alpha-Hydroxyalprazolam Glucuronide diffusion extracellular to periplasm, no gene assigned.
- Alpha-Hydroxyalprazolam Glucuronide [periplasm] + H+ [periplasm] => Alpha-Hydroxyalprazolam Glucuronide [cytosol] + H+ [cytosol]. Glucuronate transport in via proton symport Alpha-Hydroxyalprazolam Glucuronide, periplasmatic, no gene assigned.
- Alpha-Hydroxyalprazolam [cytosol] => Alpha-Hydroxyalprazolam [periplasm]. beta-glucuronidase reaction product export Alpha-Hydroxyalprazolam, periplasmatic, no gene assigned.
- Alpha-Hydroxyalprazolam [extracellular space] <=> Alpha-Hydroxyalprazolam [periplasm]. Alpha-Hydroxyalprazolam diffusion extracellular to periplasm, no gene assigned.
- Desmethylalfentanil Glucuronide (AM14 Glucuronide) [extracellular space] <=> Desmethylalfentanil Glucuronide (AM14 Glucuronide) [periplasm]. Desmethylalfentanil Glucuronide (AM14 Glucuronide) diffusion extracellular to periplasm, no gene assigned.
- Desmethylalfentanil Glucuronide (AM14 Glucuronide) [periplasm] + H+ [periplasm] => Desmethylalfentanil Glucuronide (AM14 Glucuronide) [cytosol] + H+ [cytosol]. Glucuronate transport in via proton symport Desmethylalfentanil Glucuronide (AM14 Glucuronide), periplasmatic, no gene assigned.
- Desmethylalfentanil (AM14) [cytosol] => Desmethylalfentanil (AM14) [periplasm]. beta-glucuronidase reaction product export Desmethylalfentanil (AM14), periplasmatic, no gene assigned.
- Desmethylalfentanil (AM14) [extracellular space] <=> Desmethylalfentanil (AM14) [periplasm]. Desmethylalfentanil (AM14) diffusion extracellular to periplasm, no gene assigned.
- AM1c (cyclosporine) [cytosol] => AM1c (cyclosporine) [periplasm]. beta-glucuronidase reaction product export AM1c (cyclosporine), periplasmatic, no gene assigned.
- AM1c (cyclosporine) [extracellular space] <=> AM1c (cyclosporine) [periplasm]. AM1c (cyclosporine) diffusion extracellular to periplasm, no gene assigned.
- AM1c-glucuronide (cyclosporine) [extracellular space] <=> AM1c-glucuronide (cyclosporine) [periplasm]. AM1c-glucuronide (cyclosporine) diffusion extracellular to periplasm, no gene assigned.
- AM1c-glucuronide (cyclosporine) [periplasm] + H+ [periplasm] => AM1c-glucuronide (cyclosporine) [cytosol] + H+ [cytosol]. Glucuronate transport in via proton symport AM1c-glucuronide (cyclosporine), periplasmatic, no gene assigned.
- N-(4-Hydroxyphenyl)Propanamide Glucuronide (AM5 Glucuronide) [extracellular space] <=> N-(4-Hydroxyphenyl)Propanamide Glucuronide (AM5 Glucuronide) [periplasm]. N-(4-Hydroxyphenyl)Propanamide Glucuronide (AM5 Glucuronide) diffusion extracellular to periplasm, no gene assigned.
- N-(4-Hydroxyphenyl)Propanamide Glucuronide (AM5 Glucuronide) [periplasm] + H+ [periplasm] => N-(4-Hydroxyphenyl)Propanamide Glucuronide (AM5 Glucuronide) [cytosol] + H+ [cytosol]. Glucuronate transport in via proton symport N-(4-Hydroxyphenyl)Propanamide Glucuronide (AM5 Glucuronide), periplasmatic, no gene assigned.
- N-(4-Hydroxyphenyl)Propanamide (AM5) [cytosol] => N-(4-Hydroxyphenyl)Propanamide (AM5) [periplasm]. beta-glucuronidase reaction product export N-(4-Hydroxyphenyl)Propanamide (AM5), periplasmatic, no gene assigned.
- N-(4-Hydroxyphenyl)Propanamide (AM5) [extracellular space] <=> N-(4-Hydroxyphenyl)Propanamide (AM5) [periplasm]. N-(4-Hydroxyphenyl)Propanamide (AM5) diffusion extracellular to periplasm, no gene assigned.
- Desmethylnoralfentanil Glucuronide (AM6 Glucuronide) [extracellular space] <=> Desmethylnoralfentanil Glucuronide (AM6 Glucuronide) [periplasm]. Desmethylnoralfentanil Glucuronide (AM6 Glucuronide) diffusion extracellular to periplasm, no gene assigned.
- Desmethylnoralfentanil Glucuronide (AM6 Glucuronide) [periplasm] + H+ [periplasm] => Desmethylnoralfentanil Glucuronide (AM6 Glucuronide) [cytosol] + H+ [cytosol]. Glucuronate transport in via proton symport Desmethylnoralfentanil Glucuronide (AM6 Glucuronide), periplasmatic, no gene assigned.
- Desmethylnoralfentanil (AM6) [cytosol] => Desmethylnoralfentanil (AM6) [periplasm]. beta-glucuronidase reaction product export Desmethylnoralfentanil (AM6), periplasmatic, no gene assigned.
- Desmethylnoralfentanil (AM6) [extracellular space] <=> Desmethylnoralfentanil (AM6) [periplasm]. Desmethylnoralfentanil (AM6) diffusion extracellular to periplasm, no gene assigned.
- Carboxylamiodarone Glucuronide (M19) [extracellular space] <=> Carboxylamiodarone Glucuronide (M19) [periplasm]. Carboxylamiodarone Glucuronide (M19) diffusion extracellular to periplasm, no gene assigned.
- Carboxylamiodarone Glucuronide (M19) [periplasm] + H+ [periplasm] => Carboxylamiodarone Glucuronide (M19) [cytosol] + H+ [cytosol]. Glucuronate transport in via proton symport Carboxylamiodarone Glucuronide (M19), periplasmatic, no gene assigned.
- Carboxylamiodarone (M12) [cytosol] => Carboxylamiodarone (M12) [periplasm]. beta-glucuronidase reaction product export Carboxylamiodarone (M12), periplasmatic, no gene assigned.
- Carboxylamiodarone (M12) [extracellular space] <=> Carboxylamiodarone (M12) [periplasm]. Carboxylamiodarone (M12) diffusion extracellular to periplasm, no gene assigned.
- Amiodarone Glucuronide (M16) [extracellular space] <=> Amiodarone Glucuronide (M16) [periplasm]. Amiodarone Glucuronide (M16) diffusion extracellular to periplasm, no gene assigned.
- Amiodarone Glucuronide (M16) [periplasm] + H+ [periplasm] => Amiodarone Glucuronide (M16) [cytosol] + H+ [cytosol]. Glucuronate transport in via proton symport Amiodarone Glucuronide (M16), periplasmatic, no gene assigned.
- Amiodarone [cytosol] => Amiodarone [periplasm]. beta-glucuronidase reaction product export Amiodarone, periplasmatic, no gene assigned.
- Amiodarone [extracellular space] <=> Amiodarone [periplasm]. Amiodarone diffusion extracellular to periplasm, no gene assigned.
- Amantadine M6 Glucuronide [extracellular space] <=> Amantadine M6 Glucuronide [periplasm]. Amantadine M6 Glucuronide diffusion extracellular to periplasm, no gene assigned.
- Amantadine M6 Glucuronide [periplasm] + H+ [periplasm] => Amantadine M6 Glucuronide [cytosol] + H+ [cytosol]. Glucuronate transport in via proton symport Amantadine M6 Glucuronide, periplasmatic, no gene assigned.
- Oxidation Product Of M3 M6 [cytosol] => Oxidation Product Of M3 M6 [periplasm]. beta-glucuronidase reaction product export Oxidation Product Of M3 M6, periplasmatic, no gene assigned.
- Oxidation Product Of M3 M6 [extracellular space] <=> Oxidation Product Of M3 M6 [periplasm]. Oxidation Product Of M3 M6 diffusion extracellular to periplasm, no gene assigned.
- 4-Aminobenzoylglycine Glucuronide [extracellular space] <=> 4-Aminobenzoylglycine Glucuronide [periplasm]. 4-Aminobenzoylglycine Glucuronide diffusion extracellular to periplasm, no gene assigned.
- 4-Aminobenzoylglycine Glucuronide [periplasm] + H+ [periplasm] => 4-Aminobenzoylglycine Glucuronide [cytosol] + H+ [cytosol]. Glucuronate transport in via proton symport 4-Aminobenzoylglycine Glucuronide, periplasmatic, no gene assigned.
- 4-Aminobenzoylglycine [cytosol] => 4-Aminobenzoylglycine [periplasm]. beta-glucuronidase reaction product export 4-Aminobenzoylglycine, periplasmatic, no gene assigned.
- 4-Aminobenzoylglycine [extracellular space] <=> 4-Aminobenzoylglycine [periplasm]. 4-Aminobenzoylglycine diffusion extracellular to periplasm, no gene assigned.
- 7-Amino Nitrozepam [extracellular space] <=> 7-Amino Nitrozepam [periplasm]. 7-Amino Nitrozepam diffusion extracellular to periplasm, no gene assigned.
- L-arabinose [extracellular space] <=> L-arabinose [periplasm]. L-arabinose diffusion extracellular to periplasm, no gene assigned.
- L-arabinose [periplasm] + ATP [cytosol] + H2O [cytosol] => ADP [cytosol] + L-arabinose [cytosol] + H+ [cytosol] + phosphate [cytosol]. L-arabinose transport via ABC system, periplasmatic (EC 3.6.3.17), no gene assigned.
- L-arabinose [periplasm] + H+ [periplasm] <=> L-arabinose [cytosol] + H+ [cytosol]. L-arabinose transport via proton symport, periplasmatic, no gene assigned.
- Arbutin [extracellular space] <=> Arbutin [periplasm]. Arbutin diffusion extracellular to periplasm, no gene assigned.
- Arbutin [periplasm] + Phosphoenolpyruvate [cytosol] => Arbutin 6-phosphate [cytosol] + Pyruvate [cytosol]. arbutin transport via PEP:Pyr PTS, periplasmatic, no gene assigned.
- L-arginine [extracellular space] <=> L-arginine [periplasm]. L-arginine diffusion extracellular to periplasm, no gene assigned.
- L-arginine [periplasm] + Ornithine [cytosol] <=> L-arginine [cytosol] + Ornithine [periplasm]. Y+Lat2 Utilized Transport, periplasmatic, no gene assigned.
- ATP [cytosol] + H2O [cytosol] + Ornithine [periplasm] => ADP [cytosol] + H+ [cytosol] + Ornithine [cytosol] + phosphate [cytosol]. ornithine transport via ABC system, periplasmatic (EC 3.6.3.21), no gene assigned.
- Ornithine [cytosol] + Putrescine [periplasm] <=> Ornithine [periplasm] + Putrescine [cytosol]. putrescine/ornithine antiporter, periplasmatic, no gene assigned.
- Ornithine [extracellular space] <=> Ornithine [periplasm]. Ornithine diffusion extracellular to periplasm, no gene assigned.
- Putrescine [cytosol] => Putrescine [periplasm]. putrescine excretion (cytosol to extracellular), periplasmatic, no gene assigned.
- ATP [cytosol] + H2O [cytosol] + Putrescine [periplasm] => ADP [cytosol] + H+ [cytosol] + phosphate [cytosol] + Putrescine [cytosol]. Putrescine-ABC transport, periplasmatic (EC 3.6.3.31), no gene assigned.
- H+ [periplasm] + Putrescine [periplasm] => H+ [cytosol] + Putrescine [cytosol]. putrescine transport in via proton symport, periplasmatic, no gene assigned.
- Putrescine [extracellular space] <=> Putrescine [periplasm]. Putrescine diffusion extracellular to periplasm, no gene assigned.
- L-asparagine [extracellular space] <=> L-asparagine [periplasm]. L-asparagine diffusion extracellular to periplasm, no gene assigned.
- L-asparagine [periplasm] + H+ [periplasm] <=> L-asparagine [cytosol] + H+ [cytosol]. L-asparagine reversible transport via proton symport, periplasmatic, no gene assigned.
- arsenite [extracellular space] <=> arsenite [periplasm]. arsenite diffusion extracellular to periplasm, no gene assigned.
- arsenite [periplasm] <=> arsenite [cytosol]. arsenite transport via diffusion, periplasmatic, no gene assigned.
- arsenate [extracellular space] <=> arsenate [periplasm]. arsenate diffusion extracellular to periplasm, no gene assigned.
- arsenate [periplasm] <=> arsenate [cytosol]. Arsenate transport via permease, periplasmatic, no gene assigned.
- L-aspartate [extracellular space] <=> L-aspartate [periplasm]. L-aspartate diffusion extracellular to periplasm, no gene assigned.
- L-aspartate [periplasm] + ATP [cytosol] + H2O [cytosol] => ADP [cytosol] + L-aspartate [cytosol] + H+ [cytosol] + phosphate [cytosol]. L-aspartate transport via ABC system, periplasmatic (EC 3.6.3.21), no gene assigned.
- L-aspartate [periplasm] + 2 H+ [periplasm] => L-aspartate [cytosol] + 2 H+ [cytosol]. Aspartate transport via proton symport (2 H) irreversible, periplasmatic, no gene assigned.
- L-aspartate [periplasm] + 3 H+ [periplasm] => L-aspartate [cytosol] + 3 H+ [cytosol]. L-asparate transport via proton symport (3 H), periplasmatic, no gene assigned.
- atorvastatin-acid [cytosol] => atorvastatin-acid [periplasm]. beta-glucuronidase reaction product export atorvastatin-acid, periplasmatic, no gene assigned.
- atorvastatin-acid [extracellular space] <=> atorvastatin-acid [periplasm]. atorvastatin-acid diffusion extracellular to periplasm, no gene assigned.
- atorvastatin-acyl-glucuronide / G2 [extracellular space] <=> atorvastatin-acyl-glucuronide / G2 [periplasm]. atorvastatin-acyl-glucuronide / G2 diffusion extracellular to periplasm, no gene assigned.
- atorvastatin-acyl-glucuronide / G2 [periplasm] + H+ [periplasm] => atorvastatin-acyl-glucuronide / G2 [cytosol] + H+ [cytosol]. Glucuronate transport in via proton symport atorvastatin-acyl-glucuronide / G2, periplasmatic, no gene assigned.
- atorvastatin-ether-glucuronide -G1 [extracellular space] <=> atorvastatin-ether-glucuronide -G1 [periplasm]. atorvastatin-ether-glucuronide -G1 diffusion extracellular to periplasm, no gene assigned.
- atorvastatin-ether-glucuronide -G1 [periplasm] + H+ [periplasm] => atorvastatin-ether-glucuronide -G1 [cytosol] + H+ [cytosol]. Glucuronate transport in via proton symport atorvastatin-ether-glucuronide -G1, periplasmatic, no gene assigned.
- atorvastatin-lactone-ether-glucuronide / G3 [extracellular space] <=> atorvastatin-lactone-ether-glucuronide / G3 [periplasm]. atorvastatin-lactone-ether-glucuronide / G3 diffusion extracellular to periplasm, no gene assigned.
- atorvastatin-lactone-ether-glucuronide / G3 [periplasm] + H+ [periplasm] => atorvastatin-lactone-ether-glucuronide / G3 [cytosol] + H+ [cytosol]. Glucuronate transport in via proton symport atorvastatin-lactone-ether-glucuronide / G3, periplasmatic, no gene assigned.
- atorvastatin-lactone [cytosol] => atorvastatin-lactone [periplasm]. beta-glucuronidase reaction product export atorvastatin-lactone, periplasmatic, no gene assigned.
- atorvastatin-lactone [extracellular space] <=> atorvastatin-lactone [periplasm]. atorvastatin-lactone diffusion extracellular to periplasm, no gene assigned.
- Bis-(P-Hydroxy-Phenyl)-Pyridyl-2-Methane Glucuronide [extracellular space] <=> Bis-(P-Hydroxy-Phenyl)-Pyridyl-2-Methane Glucuronide [periplasm]. Bis-(P-Hydroxy-Phenyl)-Pyridyl-2-Methane Glucuronide diffusion extracellular to periplasm, no gene assigned.
- Bis-(P-Hydroxy-Phenyl)-Pyridyl-2-Methane Glucuronide [periplasm] + H+ [periplasm] => Bis-(P-Hydroxy-Phenyl)-Pyridyl-2-Methane Glucuronide [cytosol] + H+ [cytosol]. Glucuronate transport in via proton symport Bis-(P-Hydroxy-Phenyl)-Pyridyl-2-Methane Glucuronide, periplasmatic, no gene assigned.
- (Bis-(P-Hydroxyphenyl)-Pyridyl-2-Methane [cytosol] => (Bis-(P-Hydroxyphenyl)-Pyridyl-2-Methane [periplasm]. beta-glucuronidase reaction product export (Bis-(P-Hydroxyphenyl)-Pyridyl-2-Methane, periplasmatic, no gene assigned.
- (Bis-(P-Hydroxyphenyl)-Pyridyl-2-Methane [extracellular space] <=> (Bis-(P-Hydroxyphenyl)-Pyridyl-2-Methane [periplasm]. (Bis-(P-Hydroxyphenyl)-Pyridyl-2-Methane diffusion extracellular to periplasm, no gene assigned.
- BILR 355 [cytosol] => BILR 355 [periplasm]. beta-glucuronidase reaction product export BILR 355, periplasmatic, no gene assigned.
- BILR 355 [extracellular space] <=> BILR 355 [periplasm]. BILR 355 diffusion extracellular to periplasm, no gene assigned.
- BILR M10 [extracellular space] <=> BILR M10 [periplasm]. BILR M10 diffusion extracellular to periplasm, no gene assigned.
- BILR M10 [periplasm] + H+ [periplasm] => BILR M10 [cytosol] + H+ [cytosol]. Glucuronate transport in via proton symport BILR M10, periplasmatic, no gene assigned.
- BILR M12 [extracellular space] <=> BILR M12 [periplasm]. BILR M12 diffusion extracellular to periplasm, no gene assigned.
- BILR M12 [periplasm] + H+ [periplasm] => BILR M12 [cytosol] + H+ [cytosol]. Glucuronate transport in via proton symport BILR M12, periplasmatic, no gene assigned.
- BILR M14 [cytosol] => BILR M14 [periplasm]. beta-glucuronidase reaction product export BILR M14, periplasmatic, no gene assigned.
- BILR M14 [extracellular space] <=> BILR M14 [periplasm]. BILR M14 diffusion extracellular to periplasm, no gene assigned.
- BILR M15 [extracellular space] <=> BILR M15 [periplasm]. BILR M15 diffusion extracellular to periplasm, no gene assigned.
- BILR M15 [periplasm] + H+ [periplasm] => BILR M15 [cytosol] + H+ [cytosol]. Glucuronate transport in via proton symport BILR M15, periplasmatic, no gene assigned.
- BILR M16 [extracellular space] <=> BILR M16 [periplasm]. BILR M16 diffusion extracellular to periplasm, no gene assigned.
- BILR M16 [periplasm] + H+ [periplasm] => BILR M16 [cytosol] + H+ [cytosol]. Glucuronate transport in via proton symport BILR M16, periplasmatic, no gene assigned.
- BILR M7 [cytosol] => BILR M7 [periplasm]. beta-glucuronidase reaction product export BILR M7, periplasmatic, no gene assigned.
- BILR M7 [extracellular space] <=> BILR M7 [periplasm]. BILR M7 diffusion extracellular to periplasm, no gene assigned.
- Bosentan Glucuronide [extracellular space] <=> Bosentan Glucuronide [periplasm]. Bosentan Glucuronide diffusion extracellular to periplasm, no gene assigned.
- Bosentan Glucuronide [periplasm] + H+ [periplasm] => Bosentan Glucuronide [cytosol] + H+ [cytosol]. Glucuronate transport in via proton symport Bosentan Glucuronide, periplasmatic, no gene assigned.
- Bosentan [cytosol] => Bosentan [periplasm]. beta-glucuronidase reaction product export Bosentan, periplasmatic, no gene assigned.
- Bosentan [extracellular space] <=> Bosentan [periplasm]. Bosentan diffusion extracellular to periplasm, no gene assigned.
- Biotin [extracellular space] <=> Biotin [periplasm]. Biotin diffusion extracellular to periplasm, no gene assigned.
- Biotin [periplasm] <=> Biotin [cytosol]. Biotin uptake via permease (reversible), periplasmatic, no gene assigned.
- butanesulfonate [extracellular space] <=> butanesulfonate [periplasm]. butanesulfonate diffusion extracellular to periplasm, no gene assigned.
- ATP [cytosol] + butanesulfonate [periplasm] + H2O [cytosol] => ADP [cytosol] + butanesulfonate [cytosol] + H+ [cytosol] + phosphate [cytosol]. butanesulfonate transport via ABC system, periplasmatic, no gene assigned.
- Butyrate [extracellular space] <=> Butyrate [periplasm]. butyrate diffusion extracellular to periplasm, no gene assigned.
- Butyrate [periplasm] + H+ [periplasm] <=> Butyrate [cytosol] + H+ [cytosol]. Butyrate Transport via Proton Symport, Reversible, periplasmatic, no gene assigned.
- Benzamide [periplasm] + H+ [periplasm] <=> Benzamide [cytosol] + H+ [cytosol]. Benzamide transport via proton symport, periplasm, no gene assigned.
- Benzoic Acid Glucuronide [extracellular space] <=> Benzoic Acid Glucuronide [periplasm]. Benzoic Acid Glucuronide diffusion extracellular to periplasm, no gene assigned.
- Benzoic Acid Glucuronide [periplasm] + H+ [periplasm] => Benzoic Acid Glucuronide [cytosol] + H+ [cytosol]. Glucuronate transport in via proton symport Benzoic Acid Glucuronide, periplasmatic, no gene assigned.
- benzoate [cytosol] => benzoate [periplasm]. beta-glucuronidase reaction product export Benzoate, periplasmatic, no gene assigned.
- benzoate [extracellular space] <=> benzoate [periplasm]. benzoate diffusion extracellular to periplasm, no gene assigned.
- chenodeoxycholate [extracellular space] <=> chenodeoxycholate [periplasm]. chenodeoxycholate diffusion extracellular to periplasm, no gene assigned.
- chenodeoxycholate [periplasm] + H+ [periplasm] <=> chenodeoxycholate [cytosol] + H+ [cytosol]. Bile acid transport, chenodeoxycholate, periplasmatic, no gene assigned.
- calcium(2+) [extracellular space] <=> calcium(2+) [periplasm]. calcium(2+) diffusion extracellular to periplasm (EC 3.6.3.8), no gene assigned.
- calcium(2+) [periplasm] + H+ [cytosol] => calcium(2+) [cytosol] + H+ [periplasm]. Calcium transport via proton antiport, irreversible, periplasmatic, no gene assigned.
- S-carboxy ibuprofen glucuronide [extracellular space] <=> S-carboxy ibuprofen glucuronide [periplasm]. S-carboxy ibuprofen glucuronide diffusion extracellular to periplasm, no gene assigned.
- S-carboxy ibuprofen glucuronide [periplasm] + H+ [periplasm] => S-carboxy ibuprofen glucuronide [cytosol] + H+ [cytosol]. Glucuronate transport in via proton symport (in),S-carboxy ibuprofen glucuronide, periplasmatic, no gene assigned.
- S-carboxy ibuprofen [cytosol] => S-carboxy ibuprofen [periplasm]. beta-glucuronidase reaction product export,S-carboxy ibuprofen, periplasmatic, no gene assigned.
- S-carboxy ibuprofen [extracellular space] <=> S-carboxy ibuprofen [periplasm]. S-carboxy ibuprofen diffusion extracellular to periplasm, no gene assigned.
- Cob(I)alamin [extracellular space] <=> Cob(I)alamin [periplasm]. Cob(I)alamin diffusion extracellular to periplasm, no gene assigned.
- ATP [cytosol] + Cob(I)alamin [periplasm] + H2O [cytosol] => ADP [cytosol] + Cob(I)alamin [cytosol] + H+ [cytosol] + phosphate [cytosol]. Cob(1)alamin transport via ABC system, periplasmatic (EC 3.6.3.33), no gene assigned.
- Cob(I)alamin [cytosol] => Cob(I)alamin [periplasm]. Cobalamin secretion, periplasmatic, no gene assigned.
- Cob(II)alamin [extracellular space] <=> Cob(II)alamin [periplasm]. Cob(II)alamin diffusion extracellular to periplasm, no gene assigned.
- ATP [cytosol] + Cob(II)alamin [periplasm] + H2O [cytosol] => ADP [cytosol] + Cob(II)alamin [cytosol] + H+ [cytosol] + phosphate [cytosol]. Cob(II)alamin transport via ABC system, periplasmatic, no gene assigned.
- Carbamazepine Glucuronide [extracellular space] <=> Carbamazepine Glucuronide [periplasm]. Carbamazepine Glucuronide diffusion extracellular to periplasm, no gene assigned.
- Carbamazepine Glucuronide [periplasm] + H+ [periplasm] => Carbamazepine Glucuronide [cytosol] + H+ [cytosol]. Glucuronate transport in via proton symport Carbamazepine Glucuronide, periplasmatic, no gene assigned.
- Carbamazepine [cytosol] => Carbamazepine [periplasm]. beta-glucuronidase reaction product export Carbamazepine, periplasmatic, no gene assigned.
- Carbamazepine [extracellular space] <=> Carbamazepine [periplasm]. Carbamazepine diffusion extracellular to periplasm, no gene assigned.
- ATP [cytosol] + Cadmium [cytosol] + H2O [cytosol] => ADP [cytosol] + Cadmium [periplasm] + H+ [cytosol] + phosphate [cytosol]. cadmium transport out via ABC system, periplasmatic, no gene assigned.
- Cadmium [extracellular space] <=> Cadmium [periplasm]. Cadmium diffusion extracellular to periplasm, no gene assigned.
- CD6168 Glucuronide [extracellular space] <=> CD6168 Glucuronide [periplasm]. CD6168 Glucuronide diffusion extracellular to periplasm, no gene assigned.
- CD6168 Glucuronide [periplasm] + H+ [periplasm] => CD6168 Glucuronide [cytosol] + H+ [cytosol]. Glucuronate transport in via proton symport CD6168 Glucuronide, periplasmatic, no gene assigned.
- CD6168 [cytosol] => CD6168 [periplasm]. beta-glucuronidase reaction product export CD6168, periplasmatic, no gene assigned.
- CD6168 [extracellular space] <=> CD6168 [periplasm]. CD6168 diffusion extracellular to periplasm, no gene assigned.
- cellobiose [extracellular space] <=> cellobiose [periplasm]. cellobiose diffusion extracellular to periplasm, no gene assigned.
- cellobiose [periplasm] + Phosphoenolpyruvate [cytosol] => 6-Phospho-beta-D-glucosyl-(1,4)-D-glucose [cytosol] + Pyruvate [cytosol]. cellobiose transport via PEPPyr PTS, periplasmatic, no gene assigned.
- L-cysteinylglycine [extracellular space] <=> L-cysteinylglycine [periplasm]. L-cysteinylglycine diffusion extracellular to periplasm, no gene assigned.
- ATP [cytosol] + L-cysteinylglycine [periplasm] + H2O [cytosol] => ADP [cytosol] + L-cysteinylglycine [cytosol] + H+ [cytosol] + phosphate [cytosol]. L-cysteinylglycine transport via ABC system, periplasmatic, no gene assigned.
- Chloramphenicol 3-Glucuronide [extracellular space] <=> Chloramphenicol 3-Glucuronide [periplasm]. Chloramphenicol 3-Glucuronide diffusion extracellular to periplasm, no gene assigned.
- Chloramphenicol 3-Glucuronide [periplasm] + H+ [periplasm] => Chloramphenicol 3-Glucuronide [cytosol] + H+ [cytosol]. Glucuronate transport in via proton symport Chloramphenicol 3-Glucuronide, periplasmatic, no gene assigned.
- Chloramphenicol [cytosol] => Chloramphenicol [periplasm]. beta-glucuronidase reaction product export Chloramphenicol, periplasmatic, no gene assigned.
- Chloramphenicol [extracellular space] <=> Chloramphenicol [periplasm]. Chloramphenicol diffusion extracellular to periplasm, no gene assigned.
- Cholate [extracellular space] <=> Cholate [periplasm]. Cholate diffusion extracellular to periplasm, no gene assigned.
- Cholate [periplasm] + H+ [periplasm] <=> Cholate [cytosol] + H+ [cytosol]. Bile acid transport, cholate, periplasmatic, no gene assigned.
- Choline [extracellular space] <=> Choline [periplasm]. Choline diffusion extracellular to periplasm, no gene assigned.
- Choline [periplasm] + H+ [periplasm] <=> Choline [cytosol] + H+ [cytosol]. choline transport via proton symport, reversible, periplasmatic, no gene assigned.
- Citrate [extracellular space] <=> Citrate [periplasm]. Citrate diffusion extracellular to periplasm, no gene assigned.
- Citrate [periplasm] + Succinate [cytosol] <=> Citrate [cytosol] + Succinate [periplasm]. Citrate transport via succinate antiport, periplasmatic, no gene assigned.
- 2 H+ [periplasm] + Succinate [periplasm] => 2 H+ [cytosol] + Succinate [cytosol]. succinate transport via proton symport (2 H), periplasmatic, no gene assigned.
- Succinate [cytosol] <=> Succinate [periplasm]. Succinate transport via diffusion, periplasmatic, no gene assigned.
- 3 H+ [periplasm] + Succinate [periplasm] => 3 H+ [cytosol] + Succinate [cytosol]. Succintate transport via proton symport (3 H), periplasmatic, no gene assigned.
- Succinate [extracellular space] <=> Succinate [periplasm]. Succinate diffusion extracellular to periplasm, no gene assigned.
- ATP [cytosol] + 2 Citrate [periplasm] + Fe3+ [periplasm] + H2O [cytosol] => ADP [cytosol] + 2 Citrate [cytosol] + Fe3+ [cytosol] + H+ [cytosol] + phosphate [cytosol]. iron (III) dicitrate transport via ABC system, periplasmatic, no gene assigned.
- Carboxycelecoxib Glucuronide [extracellular space] <=> Carboxycelecoxib Glucuronide [periplasm]. Carboxycelecoxib Glucuronide diffusion extracellular to periplasm, no gene assigned.
- Carboxycelecoxib Glucuronide [periplasm] + H+ [periplasm] => Carboxycelecoxib Glucuronide [cytosol] + H+ [cytosol]. Glucuronate transport in via proton symport Carboxycelecoxib Glucuronide, periplasmatic, no gene assigned.
- Carboxycelecoxib [cytosol] => Carboxycelecoxib [periplasm]. beta-glucuronidase reaction product export Carboxycelecoxib, periplasmatic, no gene assigned.
- Carboxycelecoxib [extracellular space] <=> Carboxycelecoxib [periplasm]. Carboxycelecoxib diffusion extracellular to periplasm, no gene assigned.
- Celecoxib Glucuronide [extracellular space] <=> Celecoxib Glucuronide [periplasm]. Celecoxib Glucuronide diffusion extracellular to periplasm, no gene assigned.
- Celecoxib Glucuronide [periplasm] + H+ [periplasm] => Celecoxib Glucuronide [cytosol] + H+ [cytosol]. Glucuronate transport in via proton symport Celecoxib Glucuronide, periplasmatic, no gene assigned.
- Celecoxib [cytosol] => Celecoxib [periplasm]. beta-glucuronidase reaction product export Celecoxib, periplasmatic, no gene assigned.
- Celecoxib [extracellular space] <=> Celecoxib [periplasm]. Celecoxib diffusion extracellular to periplasm, no gene assigned.
- Clopidogrel Carboxylic Acid [cytosol] => Clopidogrel Carboxylic Acid [periplasm]. beta-glucuronidase reaction product export Clopidogrel Carboxylic Acid, periplasmatic, no gene assigned.
- Clopidogrel Carboxylic Acid [extracellular space] <=> Clopidogrel Carboxylic Acid [periplasm]. Clopidogrel Carboxylic Acid diffusion extracellular to periplasm, no gene assigned.
- Clopidogrel Acyl-Beta-D-Glucuronide [extracellular space] <=> Clopidogrel Acyl-Beta-D-Glucuronide [periplasm]. Clopidogrel Acyl-Beta-D-Glucuronide diffusion extracellular to periplasm, no gene assigned.
- Clopidogrel Acyl-Beta-D-Glucuronide [periplasm] + H+ [periplasm] => Clopidogrel Acyl-Beta-D-Glucuronide [cytosol] + H+ [cytosol]. Glucuronate transport in via proton symport Clopidogrel Acyl-Beta-D-Glucuronide, periplasmatic, no gene assigned.
- Chloride [extracellular space] <=> Chloride [periplasm]. Chloride diffusion extracellular to periplasm, no gene assigned.
- Chloride [periplasm] <=> Chloride [cytosol]. Major Facilitator(MFS) TCDB:2.A.1.14.6, periplasmatic, no gene assigned.
- CO2 [extracellular space] <=> CO2 [periplasm]. carbon dioxide diffusion extracellular to periplasm, no gene assigned.
- CO2 [periplasm] <=> CO2 [cytosol]. CO2 Transporter via Diffusion, periplasmatic, no gene assigned.
- Co2+ [extracellular space] <=> Co2+ [periplasm]. Co2+ diffusion extracellular to periplasm, no gene assigned.
- Co2+ [cytosol] <=> Co2+ [periplasm]. cobalt transport in/out via permease (no H+), periplasmatic, no gene assigned.
- L-Carnitine [extracellular space] <=> L-Carnitine [periplasm]. L-Carnitine diffusion extracellular to periplasm, no gene assigned.
- L-Carnitine [periplasm] + gamma-butyrobetaine [cytosol] <=> L-Carnitine [cytosol] + gamma-butyrobetaine [periplasm]. Carnitine/butyrobetaine antiporter, periplasmatic, no gene assigned.
- gamma-butyrobetaine [extracellular space] <=> gamma-butyrobetaine [periplasm]. gamma-butyrobetaine diffusion extracellular to periplasm, no gene assigned.
- cerivastatin-M1 [cytosol] => cerivastatin-M1 [periplasm]. beta-glucuronidase reaction product export cerivastatin-M1, periplasmatic, no gene assigned.
- cerivastatin-M1 [extracellular space] <=> cerivastatin-M1 [periplasm]. cerivastatin-M1 diffusion extracellular to periplasm, no gene assigned.
- cerivastatin-M23 [cytosol] => cerivastatin-M23 [periplasm]. beta-glucuronidase reaction product export cerivastatin-M23, periplasmatic, no gene assigned.
- cerivastatin-M23 [extracellular space] <=> cerivastatin-M23 [periplasm]. cerivastatin-M23 diffusion extracellular to periplasm, no gene assigned.